Nitrogen metabolism in an organism or community that the file does not name
Subsystem of SRR9206036.asm1 (Gibbons-Lab/2021_microbiome_course_data), a genome-scale metabolic model of an organism or community that the file does not name. It holds 5 reactions and 4 genes.
The model file names no subsystems; reactions are grouped by the subsystem or pathway that their identifiers have in BiGG, VMH, KEGG or MetaCyc, so a group may be only a fragment of its pathway.

1. Allantoinase, EC 3.5.2.5
   Allantoin + H2O => Allantoate + H+  (cytosol)
   Genes: k141_21_45
   Rhea 30819, 30820; MetaNetX MNXR95769

2. Glutamate dehydrogenase (NAD), EC 1.4.1.2, 1.4.1.3, 1.4.1.4
   L-Glutamate + H2O + Nicotinamide adenine dinucleotide <=> 2-Oxoglutarate + 2 H+ + Nicotinamide adenine dinucleotide - reduced + Ammonia  (cytosol)
   Genes: k141_5_38
   Rhea 15133, 15134; KEGG R00243; MetaNetX MNXR100085

3. Glycine cleavage system, cytosol, EC 1.4.4.2, 1.8.1.4, 2.1.2.10
   CO2 + 5,10-Methylenetetrahydrofolate + Nicotinamide adenine dinucleotide - reduced + Ammonium => Glycine + Nicotinamide adenine dinucleotide + 5,6,7,8-Tetrahydrofolate  (cytosol)
   Genes: k141_21_208
   Rhea 27758, 27759; KEGG R01221; MetaNetX MNXR100330

4. NADH:flavorubredoxin oxidoreductase, EC 1.7.1.14
   H+ + Nicotinamide adenine dinucleotide - reduced + 2 Nitric oxide => H2O + Nitrous oxide + Nicotinamide adenine dinucleotide  (cytosol)
   Genes: k141_2_51
   Rhea 29607, 29608; KEGG R02492; MetaNetX MNXR101954

5. Ureidoglycolate hydrolase, EC 3.5.1.116, 3.5.3.19
   H2O + 2 H+ + (-)-Ureidoglycolate => CO2 + Glyoxylate + 2 Ammonium  (cytosol)
   Rhea 19809, 19810; KEGG R00469; MetaNetX MNXR105091

Genes: k141_21_45, k141_5_38, k141_21_208, k141_2_51